AGORA2 Bacillus thuringiensis serovar thuringiensis str T01001: Purine synthesis
Organism: Bacillus thuringiensis serovar thuringiensis str T01001
11 reactions and 11 genes.

1. adenylsuccinate lyase (ADSL1r), EC 4.3.2.2
   N6-(1,2-Dicarboxyethyl)-AMP <=> AMP + Fumarate  (cytosol)
   Genes: 527025.3.peg.749

2. adenylosuccinate lyase (ADSL2r), EC 4.3.2.2
   (S)-2-[5-Amino-1-(5-phospho-D-ribosyl)imidazole-4-carboxamido]succinate <=> 5-Amino-1-(5-Phospho-D-ribosyl)imidazole-4-carboxamide + Fumarate  (cytosol)
   Genes: 527025.3.peg.749

3. Phosphoribosylaminoimidazolecarboxamide Formyltransferase (AICART), EC 2.1.2.3
   10-Formyltetrahydrofolate + 5-Amino-1-(5-Phospho-D-ribosyl)imidazole-4-carboxamide <=> 5-Formamido-1-(5-phospho-D-ribosyl)imidazole-4-carboxamide + 5,6,7,8-Tetrahydrofolate  (cytosol)
   Genes: 527025.3.757_12.peg

4. IMP Cyclohydrolase (IMPC), EC 2.1.2.3, 3.5.4.10
   H2O + IMP <=> 5-Formamido-1-(5-phospho-D-ribosyl)imidazole-4-carboxamide  (cytosol)
   Genes: 527025.3.757_12.peg

5. Glutamine Phosphoribosyldiphosphate Amidotransferase (GLUPRT), EC 2.4.2.14
   L-glutamine + H2O + 5-Phospho-alpha-D-ribose 1-diphosphate => L-glutamate + Diphosphate + 5-Phospho-beta-D-ribosylamine  (cytosol)
   Genes: 527025.3.754.peg

6. phosphoribosylglycinamide synthetase (PRAGS), EC 6.3.4.13
   ATP + Glycine + 5-Phospho-beta-D-ribosylamine => ADP + N1-(5-Phospho-D-ribosyl)glycinamide + H+ + phosphate  (cytosol)
   Genes: 527025.3.758.peg

7. phosphoribosylglycinamide formyltransferase, irreversible (GARFTi), EC 2.1.2.2
   10-Formyltetrahydrofolate + N1-(5-Phospho-D-ribosyl)glycinamide => N2-Formyl-N1-(5-phospho-D-ribosyl)glycinamide + H+ + 5,6,7,8-Tetrahydrofolate  (cytosol)
   Genes: 527025.3.756_3.peg

8. Phosphoribosylformylglycinamidine Synthase (PRFGS), EC 6.3.5.3
   ATP + N2-Formyl-N1-(5-phospho-D-ribosyl)glycinamide + L-glutamine + H2O => ADP + 2-(Formamido)-N1-(5-phospho-D-ribosyl)acetamidine + L-glutamate + H+ + phosphate  (cytosol)
   Genes: 527025.3.751_7.peg or 527025.3.752_6.peg or 527025.3.753_5.peg

9. phosphoribosylaminoimidazole synthase (PRAIS), EC 6.3.3.1
   ATP + 2-(Formamido)-N1-(5-phospho-D-ribosyl)acetamidine => ADP + 5-amino-1-(5-phospho-D-ribosyl)imidazole + 2 H+ + phosphate  (cytosol)
   Genes: 527025.3.755_8.peg

10. Phosphoribosylaminoimidazole carboxylase (AIRC4), EC 4.1.1.21
   5-amino-1-(5-phospho-D-ribosyl)imidazole + ATP + Bicarbonate => 5-amino-1-(5-phospho-D-ribosyl)imidazole-4-carboxylate + ADP + H+ + phosphate  (cytosol)
   Genes: 527025.3.748_9.peg

11. phosphoribosylaminoimidazolesuccinocarboxamide synthase (PRASCSi), EC 6.3.2.6
   5-amino-1-(5-phospho-D-ribosyl)imidazole-4-carboxylate + L-aspartate + ATP => (S)-2-[5-Amino-1-(5-phospho-D-ribosyl)imidazole-4-carboxamido]succinate + ADP + H+ + phosphate  (cytosol)
   Genes: 527025.3.750_10.peg